Pathway: Glycerolipid metabolism - Enterobacteriaceae bacterium bta3-1
KEGG pathway ebb00561
Organism: Enterobacteriaceae bacterium bta3-1 (Prokaryotes > Bacteria > Enterobacteria > unclassified Enterobacteriaceae)
The steps and any description are KEGG's general ones. This genome's genes are matched to them by orthology.
Only part of this genome's gene assignments is listed here.
Class: Metabolism > Lipid metabolism

[Reactions]
- sn-Glycerol 3-phosphate => 1-Acyl-sn-glycerol 3-phosphate. sn-Glycerol 3-phosphate + Acyl-CoA <=> 1-Acyl-sn-glycerol 3-phosphate + CoA (R00851, EC 2.3.1.15). Catalysed by glycerol-3-phosphate O-acyltransferase: F652_3707.
- Glycerol => sn-Glycerol 3-phosphate. ATP + Glycerol <=> ADP + sn-Glycerol 3-phosphate (R00847, EC 2.7.1.30). Catalysed by glycerol kinase: F652_3506.
- Acyl phosphate + sn-Glycerol 3-phosphate => 1-Acyl-sn-glycerol 3-phosphate. Acyl phosphate + sn-Glycerol 3-phosphate <=> 1-Acyl-sn-glycerol 3-phosphate + Orthophosphate (R12241, EC 2.3.1.275). Catalysed by acyl phosphate:glycerol-3-phosphate acyltransferase: plsY (F652_4035).
- 1,2-Diacyl-sn-glycerol => Phosphatidate. ATP + 1,2-Diacyl-sn-glycerol <=> ADP + Phosphatidate (R02240, EC 2.7.1.107). Catalysed by diacylglycerol kinase (ATP): F652_3708.
- Digalactosyl-diacylglycerol => 1,2-Diacyl-3-beta-D-galactosyl-sn-glycerol. Digalactosyl-diacylglycerol + H2O <=> 1,2-Diacyl-3-beta-D-galactosyl-sn-glycerol + D-Galactose (R04470, EC 3.2.1.22). Catalysed by alpha-galactosidase: F652_32.
- Glycerone => Glycerone phosphate. Phosphoenolpyruvate + Glycerone <=> Pyruvate + Glycerone phosphate (R01012, EC 2.7.1.121). Catalysed by phosphoenolpyruvate---glycerone phosphotransferase subunit DhaK: F652_114, F652_3824; phosphoenolpyruvate---glycerone phosphotransferase subunit DhaL: dhaL (F652_117), F652_3823; phosphoenolpyruvate---glycerone phosphotransferase subunit DhaM: Phosphoenolpyruvate-dihydroxya (F652_3822).
- D-Glycerate => 2-Phospho-D-glycerate. D-Glycerate + ATP <=> 2-Phospho-D-glycerate + ADP (R08572, EC 2.7.1.165). Catalysed by glycerate 2-kinase: F652_3317.
- Glycerol <=> D-Glyceraldehyde. Glycerol + NADP+ <=> D-Glyceraldehyde + NADPH + H+ (R01041, EC 1.1.1.2). Catalysed by alcohol dehydrogenase (NADP+): F652_969.
- Acyl-[acyl-carrier protein] => Acyl phosphate. Acyl-[acyl-carrier protein] + Orthophosphate <=> Acyl phosphate + Acyl-carrier protein (R12240, EC 2.3.1.274). Catalysed by phosphate acyltransferase: plsX (F652_1641).
